Organism: Brachyspira pilosicoli B2904
Category: Metabolite Pathway / Metabolic
Propagated by homology from SMP0002051

Description
L-Carnitine can stimulate anaerobic growth of E.coli when exogenous electron acceptors (i.e. nitrate, etc.) are absent. During anaerobic growth, E.coli can reduce L-carnitine to γ-butyrobetaine by CoA-linked intermediates when carbon and nitrogen are present in the system. Therefore, L-carnitine may act as external electron acceptor for anaerobic growth as well as generation of an osmoprotectant for cell.

Pathway: L-Carnitine Degradation I (SMP0472009)